Pathway: Nitrogen cycle - Trabulsiella odontotermitis
KEGG pathway toe01310
Organism: Trabulsiella odontotermitis (Prokaryotes > Bacteria > Enterobacteria > Trabulsiella)
Projected from a reference pathway through KEGG orthologs, so not all of it need apply to this organism.
Class: Pathway map

This map is essentially the same as map00910 Nitrogen metabolism, but an emphasis here is how chemical compounds are transformed as a biogeochemical cycle and how different microorganisms are involved in specific transformation processes represented by KEGG module M numbers. They include: nitrogen fixation of converting atmospheric nitrogen to ammonia by diazotrophs, such as Rhizobium and Klebsiella, nitrification or oxidation of ammonia to nitrite and nitrate by denitrifying bacteria, such as Nitrosospira, denitrification or reduction of nitrate ultimately to molecular nitrogen by denitrifying bacteria, such as Pseudomonas, dissimilatory nitrate reduction from nitrate to ammonia by many bacteria including Enterobacteria, and annamox or anaerobic ammonium oxidation for conversion of nitrite and ammonium ion directly to molecular nitrogen by certain Planctomycetota. In the nitrogen cycle, eukaryotes are involved only in the energy-consuming assimilatory nitrate reduction. More details of organism groups responsible for each transformation step can be viewed from Taxonomy mapping.

Dissimilatory nitrate reduction, nitrate => ammonia (module M00530, complete in this genome):
(1) Nitrate => Nitrite. Nitrite + Acceptor + H2O <=> Nitrate + Reduced acceptor (R00798, EC 1.7.99.-). Catalysed by nitrate reductase / nitrite oxidoreductase, alpha subunit: QMG90_12310; nitrate reductase / nitrite oxidoreductase, beta subunit: narH (QMG90_12305); nitrate reductase gamma subunit: narI (QMG90_12295); nitrate reductase (cytochrome): napA (QMG90_07140); nitrate reductase (cytochrome), electron transfer subunit: napB (QMG90_07155). Alternatively: Nitrate + Hydroquinone <=> Nitrite + Quinone + H2O (R09497, EC 1.7.5.1). Catalysed by nitrate reductase / nitrite oxidoreductase, alpha subunit: QMG90_12310; nitrate reductase / nitrite oxidoreductase, beta subunit: narH; nitrate reductase gamma subunit: narI. Alternatively: 2 Ferrocytochrome + Nitrate <=> 2 Ferricytochrome + Nitrite + H2O (R03071, EC 1.9.6.1). Catalysed by nitrate reductase (cytochrome): napA.
(2) Nitrite => Ammonia. Ammonia + 3 NAD+ + 2 H2O <=> Nitrite + 3 NADH + 3 H+ (R00787, EC 1.7.1.15). Catalysed by nitrite reductase (NADH) large subunit: nirB (QMG90_01460); nitrite reductase (NADH) small subunit: nirD (QMG90_01455). Alternatively: Ammonia + 2 H2O + 6 Ferricytochrome c <=> Nitrite + 6 Ferrocytochrome c + 6 H+ (R05712, EC 1.7.2.2). Catalysed by nitrite reductase (cytochrome c-552): nrfA (QMG90_07210).

Modules complete in this genome:
* Dissimilatory nitrate reduction, nitrate => ammonia (M00530)
